KBase model GCF_000184685.1: D-Glutamine and D-glutamate metabolism
Organism: Intrasporangium calvum DSM 43043
3 reactions and 3 genes.
The model file names no subsystems; reactions are grouped by the subsystem or pathway that their identifiers have in BiGG, VMH, KEGG or MetaCyc, so a group may be only a fragment of its pathway.

1. UDP-N-acetylmuramate:L-alanine ligase (ADP-forming) (rxn02286_c0), EC 6.3.2.8
   ATP + L-Alanine + UDP-MurNAc -> ADP + Phosphate + H+ + UDP-N-acetylmuramoyl-L-alanine  (cytosol)
   Genes: INTCA_RS07695

2. UDP-N-acetylmuramoyl-L-alanine:D-glutamate ligase(ADP-forming) (rxn02008_c0), EC 6.3.2.9
   ATP + D-Glutamate + UDP-N-acetylmuramoyl-L-alanine -> ADP + Phosphate + H+ + UDP-N-acetylmuramoyl-L-alanyl-D-glutamate  (cytosol)
   Genes: INTCA_RS07680

3. glutamate racemase (rxn00193_c0), EC 5.1.1.3
   L-Glutamate <-> D-Glutamate  (cytosol)
   Genes: INTCA_RS06585